Pathway: Carbon fixation in photosynthetic organisms - Enterobacter sp. LU1
KEGG pathway entl00710
Organism: Enterobacter sp. LU1 (Prokaryotes > Bacteria > Enterobacteria > Enterobacter)
Genes are placed on KEGG's reference pathway by orthology. The organism may not use every step.
Only part of this genome's gene assignments is listed here.
Class: Metabolism > Energy metabolism

[CAM (Crassulacean acid metabolism), dark (module M00168, complete in this genome)]
1) Phosphoenolpyruvate + CO2 => Oxaloacetate. Orthophosphate + Oxaloacetate <=> H2O + Phosphoenolpyruvate + CO2 (R00345, EC 4.1.1.31). Catalysed by phosphoenolpyruvate carboxylase: ppc (FZF21_10785).
2) Oxaloacetate => (S)-Malate. (S)-Malate + NAD+ <=> Oxaloacetate + NADH + H+ (R00342, EC 1.1.1.37). Catalysed by malate dehydrogenase: mdh (FZF21_12620).

[Reductive pentose phosphate cycle (Calvin cycle) (module M00165, partly present)]
1) CO2 + D-Ribulose 1,5-bisphosphate => 3-Phospho-D-glycerate. Reaction R00024.
2) 3-Phospho-D-glycerate => 3-Phospho-D-glyceroyl phosphate. ATP + 3-Phospho-D-glycerate <=> ADP + 3-Phospho-D-glyceroyl phosphate (R01512, EC 2.7.2.3). Catalysed by phosphoglycerate kinase: pgk (FZF21_14215).
3) 3-Phospho-D-glyceroyl phosphate => D-Glyceraldehyde 3-phosphate. D-Glyceraldehyde 3-phosphate + Orthophosphate + NAD+ <=> 3-Phospho-D-glyceroyl phosphate + NADH + H+ (R01061, EC 1.2.1.12). Catalysed by glyceraldehyde 3-phosphate dehydrogenase (phosphorylating): gapA (FZF21_01200), gap (FZF21_19735).
4) D-Glyceraldehyde 3-phosphate <=> Glycerone phosphate (R01015, EC 5.3.1.1). Catalysed by triosephosphate isomerase (TIM): tpiA (FZF21_10665).
5) D-Glyceraldehyde 3-phosphate + Glycerone phosphate => D-Fructose 1,6-bisphosphate. D-Fructose 1,6-bisphosphate <=> Glycerone phosphate + D-Glyceraldehyde 3-phosphate (R01068, EC 4.1.2.13). Catalysed by fructose-bisphosphate aldolase, class I: fbaB (FZF21_18165).
6) D-Fructose 1,6-bisphosphate => D-Fructose 6-phosphate. D-Fructose 1,6-bisphosphate + H2O <=> D-Fructose 6-phosphate + Orthophosphate (R00762, EC 3.1.3.11). Catalysed by fructose-1,6-bisphosphatase II: glpX (FZF21_10690); fructose-1,6-bisphosphatase I: fbp (FZF21_07600).
7) D-Fructose 6-phosphate + D-Glyceraldehyde 3-phosphate => D-Erythrose 4-phosphate + D-Xylulose 5-phosphate. Reaction R01067.
8) D-Erythrose 4-phosphate + Glycerone phosphate => Sedoheptulose 1,7-bisphosphate. Sedoheptulose 1,7-bisphosphate <=> Glycerone phosphate + D-Erythrose 4-phosphate (R01829, EC 4.1.2.13). Catalysed by fructose-bisphosphate aldolase, class I: fbaB.
9) From the product of step 7: D-Erythrose 4-phosphate + D-Fructose 6-phosphate => Sedoheptulose 7-phosphate + D-Glyceraldehyde 3-phosphate. Sedoheptulose 7-phosphate + D-Glyceraldehyde 3-phosphate <=> D-Erythrose 4-phosphate + D-Fructose 6-phosphate (R08575, EC 2.2.1.2). Catalysed by transaldolase: tal (FZF21_06720), tal (FZF21_16975).
10) From the product of step 8: Sedoheptulose 1,7-bisphosphate => Sedoheptulose 7-phosphate. Reaction R01845.
11) Sedoheptulose 7-phosphate + D-Glyceraldehyde 3-phosphate => D-Ribose 5-phosphate + D-Xylulose 5-phosphate. Reaction R01641.
12) D-Ribose 5-phosphate <=> D-Ribulose 5-phosphate (R01056, EC 5.3.1.6). Catalysed by ribose 5-phosphate isomerase A: rpiA (FZF21_14245).
13) From the product of step 11: D-Xylulose 5-phosphate => D-Ribulose 5-phosphate. Reaction R01529.
14) D-Ribulose 5-phosphate => D-Ribulose 1,5-bisphosphate. Reaction R01523.

[Further reactions]
- Oxaloacetate => Phosphoenolpyruvate. ATP + Oxaloacetate <=> ADP + Phosphoenolpyruvate + CO2 (R00341, EC 4.1.1.49). Catalysed by phosphoenolpyruvate carboxykinase (ATP): pckA (FZF21_11895).

[Modules complete in this genome]
- CAM (Crassulacean acid metabolism), dark (M00168)
